One subsystem of AGORA 1.03 Klebsiella sp. 1_1_55, a genome-scale metabolic model of Klebsiella sp. 1_1_55: 4 reactions and 4 genes.

reaction | equation | compartment | EC | gene rule | PMID
Adenine Phosphoribosyltransferase | Adenine + 5-Phospho-alpha-D-ribose 1-diphosphate => AMP + Diphosphate | cytosol | 2.4.2.7, 2.4.2.8 | 469608.3.peg.2502 | -
Guanine Phosphoribosyltransferase | Guanine + 5-Phospho-alpha-D-ribose 1-diphosphate => GMP + Diphosphate | cytosol | 2.4.2.22, 2.4.2.7, 2.4.2.8 | 469608.3.peg.2147 or 469608.3.peg.4337 | -
Hypoxanthine Phosphoribosyltransferase (Hypoxanthine) | Hypoxanthine + 5-Phospho-alpha-D-ribose 1-diphosphate => IMP + Diphosphate | cytosol | 2.4.2.8 | 469608.3.peg.4337 | -
uracil phosphoribosyltransferase | 5-Phospho-alpha-D-ribose 1-diphosphate + uracil => Diphosphate + UMP | cytosol | 2.4.2.9 | 469608.3.peg.88 | -

Subsystem: Nucleotide salvage pathway